Cardiolipin Biosynthesis CL(10:0/10:0/20:0/22:0) (SMP0002825, PW003623)

Organism: Saccharomyces cerevisiae
Category: Metabolic

Summary:
The biosynthesis of cardiolipin (CL) begins in the endoplasmic reticulum. Glycerone phosphate interacts with an NADPH resulting in the release of NADP and glycerol 3-phosphate. Glycerol 3-phosphate reacts with glycerol-3-phosphate O-acyltransferase resulting in the release of 1-acyl-sn-glycerol 3-phosphate (lysophosphatidic acid or LysoPA). The resulting compound reacts with an acyl-CoA via lysophosphatidate acyltransferase, resulting in the release of a phosphatidic acid (PA or 1,2-diacyl-sn-glycerol 3-phosphate). Phosphatidic acid is transported to the mitochondrial outer membrane. Once in, it gets transported into the mitochondrial inner membrane. The phosphatidic acid reacts with cytidine triphosphate through a phosphatidate cytidyltransferase resulting in the release of a CDP-diacylglycerol (CDP-DG). The resulting compound reacts with a glycerol 3-phosphate through a CDP-diacylglycerol-glycerol-3-phosphate 3-phosphatidyltransferase resulting in the release of cytidine monophosphate and phosphatidylglycerophosphate (PGP). PGP reacts with phosphatidylglycerophosphatase GEP4 resulting in the release of phosphatidylglycerol (PG). PG reacts with a CDP-DG through a cardiolipin synthase resulting in the release of CL and cytidine monophosphate. Cardiolipin remodelling begins with the removal of an acyl chain to form 1-monolysocardiolipin (1-MLCL) via the lipase Cld1p. This is followed by the enzyme Taz1p transferring an acyl chain from a phospholipid (e.g. phosphatidylcholine) to reform cardiolipin.

Proteins:
Glycerol-3-phosphate O-acyltransferase 2 (GPT2, P36148); Glycerol-3-phosphate O-acyltransferase 1 (SCT1, P32784); acyl-CoA:lyso-phospholipid acyltransferase (ALE1, Q08548); Probable 1-acyl-sn-glycerol-3-phosphate acyltransferase (SLC1, P33333); Lipase 4 (TGL4, P36165); Lysophosphatidic acid:oleoyl-CoA acyltransferase 1 (LOA1, Q06508); Lipase 5 (TGL5, Q12043); CDP-diacylglycerol--glycerol-3-phosphate 3-phosphatidyltransferase (PGS1, P25578); Phosphatidate cytidylyltransferase, mitochondrial (TAM41, P53230); Phosphatidylglycerophosphatase GEP4, mitochondrial (GEP4, P38812); Protein UPS1, mitochondrial (UPS1, Q05776); Mitochondrial distribution and morphology protein 34 (MDM34, P53083); Phosphatidate cytidylyltransferase (CDS1, P38221); Mitochondrial distribution and morphology protein 35 (MDM35, O60200); Maintenance of mitochondrial morphology protein 1 (MMM1, P41800); Mitochondrial distribution and morphology protein 10 (MDM10, P18409); Mitochondrial distribution and morphology protein 12 (MDM12, Q92328); Cardiolipin synthase (CMP-forming) (CRD1, Q07560); lipase Cldp1 (CENPK1137D_3078, N1P9W4); transacylase Taz1p (CENPK1137D_1833, N1NWI7)

Metabolites:
(2E)-Hexadecenoyl-CoA; 1-MLCL(0:0/10:0/20:0/22:0); 1-palmitoylglycerol 3-phosphate; 2-MLCL(10:0/20:0/22:0/0:0); CDP-DG(10:0/10:0); CDP-DG(20:0/22:0); CL(10:0/10:0/20:0/22:0); Coenzyme A; Cytidine monophosphate; Cytidine triphosphate; Glycerol 3-phosphate; Glycerone phosphate; Hydrogen Ion; NADP; NADPH; PA(10:0/10:0); PG(10:0/10:0); PGP(10:0/10:0); Palmityl-CoA; Phosphate; Pyrophosphate; Water

Steps:
1. Hydrogen Ion + Glycerone phosphate + NADPH => NADP + Glycerol 3-phosphate
2. (2E)-Hexadecenoyl-CoA + Glycerol 3-phosphate => Coenzyme A + 1-palmitoylglycerol 3-phosphate; catalyst: Glycerol-3-phosphate O-acyltransferase (GPT2, SCT1)
3. Palmityl-CoA + 1-palmitoylglycerol 3-phosphate => Coenzyme A + PA(10:0/10:0); catalyst: oleoyl-CoA: lysophosphatidate acyltransferase (LOA1, ALE1, TGL4, SLC1, TGL5)
4. Transport: PA(10:0/10:0) [Mitochondrial Outer Membrane] => PA(10:0/10:0) [Inner Membrane]; transporter: Ups1/Mdm35p heterodimer (UPS1, MDM35)
5. Transport: PA(10:0/10:0) [Endoplasmic Reticulum] => PA(10:0/10:0) [Mitochondrial Outer Membrane]; transporter: ERMES COMPLEX (MMM1, MDM12, MDM10, MDM34)
6. Cytidine triphosphate + Hydrogen Ion + PA(10:0/10:0) => CDP-DG(10:0/10:0) + Pyrophosphate; catalyst: Phosphatidate cytidylyltransferase (CDS1, TAM41); EC 2.7.7.41
7. CDP-DG(10:0/10:0) + Glycerol 3-phosphate => Cytidine monophosphate + PGP(10:0/10:0) + Hydrogen Ion; catalyst: CDP-diacylglycerol--glycerol-3-phosphate 3-phosphatidyltransferase (PGS1); EC 2.7.8.5
8. PGP(10:0/10:0) + Water => PG(10:0/10:0) + Phosphate; catalyst: Phosphatidylglycerophosphatase GEP4, mitochondrial (GEP4); EC 3.1.3.27
9. PG(10:0/10:0) + CDP-DG(20:0/22:0) => Cytidine monophosphate + Hydrogen Ion + CL(10:0/10:0/20:0/22:0); catalyst: Cardiolipin synthase (CMP-forming) (CRD1); EC 2.7.8.41
10. CL(10:0/10:0/20:0/22:0) => CL(10:0/10:0/20:0/22:0) (the change is not specified)
11. CL(10:0/10:0/20:0/22:0) => 1-MLCL(0:0/10:0/20:0/22:0); catalyst: lipase Cldp1 (CENPK1137D_3078)
12. 1-MLCL(0:0/10:0/20:0/22:0) => 2-MLCL(10:0/20:0/22:0/0:0)
13. 2-MLCL(10:0/20:0/22:0/0:0) => 2-MLCL(10:0/20:0/22:0/0:0) (the change is not specified)
14. 2-MLCL(10:0/20:0/22:0/0:0) => CL(10:0/10:0/20:0/22:0); catalyst: transacylase Taz1p (CENPK1137D_1833)